Taurine and hypotaurine metabolism in Ligilactobacillus salivarius
Subsystem of Lactobacillus salivarius strain CICC 23174 (Tjmoutinho/Lactobacillus), a genome-scale metabolic model of Ligilactobacillus salivarius. It holds 3 reactions and 5 genes.
The model file names no subsystems; reactions are grouped by the subsystem or pathway that their identifiers have in BiGG, VMH, KEGG or MetaCyc, so a group may be only a fragment of its pathway.

- ATP + Acetate <=> ADP + Acetylphosphate in the cytosol. ATP:acetate phosphotransferase (EC 2.7.2.1, 2.7.2.15), encoded by 1624__SBML_DOT'SBML_DOT__peg_._1019 or 1624__SBML_DOT'SBML_DOT__peg_._828.
- Phosphate + Acetyl-CoA <=> CoA + Acetylphosphate in the cytosol. acetyl-CoA:phosphate acetyltransferase (EC 2.3.1.8), encoded by 1624__SBML_DOT'SBML_DOT__peg_._981.
- L-Arginine + Taurine <=> Ornithine + Taurocyamine in the cytosol. L-arginine:taurine amidinotransferase (EC 2.1.4.1), encoded by 1624__SBML_DOT'SBML_DOT__peg_._1668 or 1624__SBML_DOT'SBML_DOT__peg_._1732.

Genes: 1624__SBML_DOT'SBML_DOT__peg_._1019, 1624__SBML_DOT'SBML_DOT__peg_._828, 1624__SBML_DOT'SBML_DOT__peg_._1668, 1624__SBML_DOT'SBML_DOT__peg_._1732, 1624__SBML_DOT'SBML_DOT__peg_._981